Path2Models BMID000000142003: Carbon fixation in photosynthetic organisms
Organism: Ehrlichia canis (strain Jake)
18 reactions and 12 genes.
The model assigns no subsystems; reactions are grouped by the KEGG pathway of their KEGG reaction, so a group may be only a fragment of its pathway. Arrows are two-way because the pipeline did not curate directions.

1. D-fructose-1,6-bisphosphate D-glyceraldehyde-3-phosphate-lyase (glycerone-phosphate-forming) (MNXR2184_i), EC 4.1.2.13
   D-fructofuranose 1,6-bisphosphate(4-) <=> D-glyceraldehyde 3-phosphate + glycerone phosphate  (intracellular)
   Genes: Ecaj_0059
   KEGG R01068, R01070

2. D-glyceraldehyde-3-phosphate:NAD+ oxidoreductase (phosphorylating) (MNXR2549_i), EC 1.2.1.12, 1.2.1.13, 1.2.1.59
   H(+) + NADH(2-) + 3-phosphonato-D-glyceroyl phosphate(4-) <=> D-glyceraldehyde 3-phosphate + NAD(+) + phosphate  (intracellular)
   Genes: Ecaj_0939
   KEGG R01061

3. D-glyceraldehyde-3-phosphate aldose-ketose-isomerase (MNXR5115_i), EC 5.3.1.1
   glycerone phosphate <=> D-glyceraldehyde 3-phosphate  (intracellular)
   Genes: Ecaj_0393
   KEGG R01015

4. Sedoheptulose-7-phosphate:D-glyceraldehyde-3-phosphate glycolaldehyde transferase (MNXR56324_i), EC 2.2.1.1
   sedoheptulose 7-phosphate(2-) + D-glyceraldehyde 3-phosphate <=> D-xylulose 5-phosphate(2-) + D-ribose 5-phosphate  (intracellular)
   Genes: Ecaj_0561
   KEGG R01641

5. D-ribose-5-phosphate aldose-ketose-isomerase (MNXR55894_i), EC 5.3.1.20, 5.3.1.6
   D-ribulose 5-phosphate(2-) <=> D-ribose 5-phosphate  (intracellular)
   Genes: Ecaj_0401
   KEGG R01056

6. D-Ribulose-5-phosphate 3-epimerase (MNXR4653_i), EC 5.1.3.1
   D-xylulose 5-phosphate(2-) <=> D-ribulose 5-phosphate(2-)  (intracellular)
   Genes: Ecaj_0049
   KEGG R01529

7. D-Fructose 6-phosphate:D-glyceraldehyde-3-phosphate glycolaldehyde transferase (MNXR35646_i), EC 2.2.1.1
   D-xylulose 5-phosphate(2-) + D-erythrose 4-phosphate(2-) <=> D-glyceraldehyde 3-phosphate + beta-D-fructofuranose 6-phosphate(2-)  (intracellular)
   Genes: Ecaj_0561
   KEGG R01067, R01830

8. D-glyceraldehyde-3-phosphate:NADP+ oxidoreductase (phosphorylating) (MNXR2550_i), EC 1.2.1.13, 1.2.1.59
   H(+) + 3-phosphonato-D-glyceroyl phosphate(4-) + NADPH <=> NADP(+) + D-glyceraldehyde 3-phosphate + phosphate  (intracellular)
   Genes: Ecaj_0939
   KEGG R01063

9. (S)-Malate:NADP+ oxidoreductase(oxaloacetate-decarboxylating) (MNXR3471_i), EC 1.1.1.38, 1.1.1.39, 1.1.1.40, 4.1.1.3
   CO(2) + pyruvate + NADPH <=> NADP(+) + (S)-malate  (intracellular)
   Genes: Ecaj_0118
   KEGG R00216

10. (S)-malate:NAD+ oxidoreductase (MNXR3464_i), EC 1.1.1.299, 1.1.1.37, 1.1.1.38
   H(+) + NADH(2-) + oxaloacetate <=> NAD(+) + (S)-malate  (intracellular)
   Genes: Ecaj_0398
   KEGG R00342

11. (S)-malate:NAD+ oxidoreductase (decarboxylating) (MNXR3470_i), EC 1.1.1.38, 1.1.1.39, 1.1.1.40, 4.1.1.3
   NAD(+) + (S)-malate <=> NADH(2-) + CO(2) + pyruvate  (intracellular)
   Genes: Ecaj_0118
   KEGG R00214

12. ATP:pyruvate,phosphate phosphotransferase (MNXR4389_i), EC 2.7.9.1
   pyruvate + ATP + phosphate <=> H(+) + diphosphate(3-) + AMP + phosphoenolpyruvate  (intracellular)
   Genes: Ecaj_0675
   KEGG R00206

13. L-Alanine:2-oxoglutarate aminotransferase (MNXR32635_i), EC 2.6.1.2
   pyruvate + L-glutamate <=> 2-oxoglutarate + L-alanine zwitterion  (intracellular)
   Genes: Ecaj_0333
   KEGG R00258

14. L-Aspartate:2-oxoglutarate aminotransferase (MNXR32641_i), EC 2.6.1.1
   oxaloacetate + L-glutamate <=> 2-oxoglutarate + L-aspartate(1-)  (intracellular)
   Genes: Ecaj_0333
   KEGG R00355

15. (S)-malate:NADP+ oxidoreductase (MNXR3468_i), EC 1.1.1.299, 1.1.1.82
   H(+) + oxaloacetate + NADPH <=> NADP(+) + (S)-malate  (intracellular)
   Genes: Ecaj_0398
   KEGG R00343

16. D-Fructose-1,6-bisphosphate 1-phosphohydrolase (MNXR39683_i), EC 3.1.3.11
   H2O + D-fructofuranose 1,6-bisphosphate(4-) <=> beta-D-fructofuranose 6-phosphate(2-) + phosphate  (intracellular)
   Genes: Ecaj_0654
   KEGG R00762, R04780

17. Sedoheptulose 1,7-bisphosphate D-glyceraldehyde-3-phosphate-lyase (MNXR2186_i), EC 4.1.2.-, 4.1.2.13
   D-erythrose 4-phosphate(2-) + glycerone phosphate <=> sedoheptulose 1,7-bisphosphate(4-)  (intracellular)
   Genes: Ecaj_0059
   KEGG R01829

18. ATP:3-phospho-D-glycerate 1-phosphotransferase (MNXR4189_i), EC 2.7.2.3
   3-phosphonato-D-glyceroyl phosphate(4-) + ADP <=> 3-phospho-D-glycerate + ATP  (intracellular)
   Genes: Ecaj_0028
   KEGG R01512

Genes: Ecaj_0059, Ecaj_0939, Ecaj_0393, Ecaj_0654, Ecaj_0028, Ecaj_0398, Ecaj_0561, Ecaj_0401, Ecaj_0049, Ecaj_0333, Ecaj_0675, Ecaj_0118